# Triacylglycerol Degradation TG(18:3(9Z,12Z,15Z)/20:0/20:0) (SMP0013420, PW014284)

Organism: Arabidopsis thaliana
Category: Metabolite Pathway / Metabolic

## Steps
1. Water + TG(18:3(9Z,12Z,15Z)/20:0/20:0) => Arachidic acid + DG(18:3(9Z,12Z,15Z)/20:0/0:0) + Hydrogen Ion; enzyme: triacylglycerol lipase (SDP1); EC 3.1.1.3
2. Water + DG(18:3(9Z,12Z,15Z)/20:0/0:0) => MG(0:0/20:0/0:0) + Alpha-Linolenic acid + Hydrogen Ion; enzyme: diglyceride lipase (?); EC 3.1.1.34/3.1.1.79
3. MG(0:0/20:0/0:0) => MG(20:0/0:0/0:0); spontaneous
4. Water + MG(20:0/0:0/0:0) => Glycerol + Arachidic acid + Hydrogen Ion; enzyme: acylhydrolase (DSEL); EC 3.1.1.23
5. Glycerol + Adenosine triphosphate <=> Adenosine diphosphate + Hydrogen Ion + Glycerol 3-phosphate; enzyme: glycerol kinase (NHO1); EC 2.7.1.30
6. Transport: Glycerol 3-phosphate [Cytosol] => Glycerol 3-phosphate [Mitochondrial Inner Membrane]; transporter: glycerol 3-phosphate transporter (?)
7. Glycerol 3-phosphate + an electron-transfer quinone => Glycerone phosphate + electron-transfer quinol; enzyme: glycerol-3-phosphate dehydrogenase (SDP6); EC 1.1.5.3

## Linked pathways
diacylglycerol and triacylglycerol biosynthesis via TG(18:3(9Z,12Z,15Z)/20:0/20:0)

## Proteins
glycerol kinase (NHO1, Q9M8L4); acylhydrolase (DSEL, O49523); glycerol 3-phosphate transporter (?, Z0Z000); glycerol-3-phosphate dehydrogenase (SDP6, Q9SS48); diglyceride lipase (?, Z0Z000); triacylglycerol lipase (SDP1, Q9LZA6)

## Metabolites
Adenosine diphosphate; Adenosine triphosphate; Alpha-Linolenic acid; Arachidic acid; DG(18:3(9Z,12Z,15Z)/20:0/0:0); Glycerol; Glycerol 3-phosphate; Glycerone phosphate; Hydrogen Ion; MG(0:0/20:0/0:0); MG(20:0/0:0/0:0); TG(18:3(9Z,12Z,15Z)/20:0/20:0); Water; an electron-transfer quinone; electron-transfer quinol

## Summary
In higher plants, the primary seed storage reserve is triacylglycerol rather than carbohydrates. Thus, triacylglycerol degradation is an important pathway from which plants obtain energy for growth. First, triacylglycerol lipase, an enzyme localized to the oil body (storage vacuole) membrane, catalyzes the conversion of a triglyceride into a 1,2-diglyceride. Second, the predicted enzyme diglyceride lipase (coloured orange in the image) is theorized to catalyze the conversion of a 1,2-diglyceride iinto a 2-acylglycerol. Third, a 2-acylglycerol is spontaneously converted into a 1-monoglyceride. Fourth, acylhydrolase catalyzes the conversion of a 1-monoglyceride into glycerol. Fifth, glycerol kinase catalyzes the conversion of glycerol into glycerol 3-phosphate. Sixth, glycerol-3-phosphate dehydrogenase (coloured dark green in the image), localized to the mitochondrial inner membrane, catalyzes the conversion of glycerol 3-phosphate into glycerone phosphate.

## References
PMID 22303259, PMID 21477884, PMID 14756771, PMID 12586344, PMID 11130712, PMID 27862469, PMID 11130713